Transport, Inner Membrane in an organism or community that the file does not name (part 2 of 2)
Subsystem of E. coli iJR904 (bioasp/meneco-pp), a genome-scale metabolic model of an organism or community that the file does not name. It holds 253 reactions.
The model file names no subsystems; reactions are grouped by the subsystem or pathway that their identifiers have in BiGG, VMH, KEGG or MetaCyc, so a group may be only a fragment of its pathway.

131. Hypoxanthine transport (periplasm)
   Hypoxanthine [periplasm] ⇌ Hypoxanthine [cytosol]

132. L-isoleucine transport via ABC system (periplasm)
   ATP C10H12N5O13P3 [cytosol] + H2O [cytosol] + ile-L [periplasm] → ADP C10H12N5O10P2 [cytosol] + H+ [cytosol] + Phosphate [cytosol] + ile-L [cytosol]

133. L-isoleucine reversible transport via proton symport (periplasm)
   H+ [periplasm] + ile-L [periplasm] ⇌ H+ [cytosol] + ile-L [cytosol]

134. Inosine transport in via proton symport (periplasm)
   H+ [periplasm] + Inosine [periplasm] → H+ [cytosol] + Inosine [cytosol]

135. Isethionate transport via ABC system (periplasm)
   ATP C10H12N5O13P3 [cytosol] + H2O [cytosol] + Isethionic acid [periplasm] → ADP C10H12N5O10P2 [cytosol] + H+ [cytosol] + Isethionic acid [cytosol] + Phosphate [cytosol]

136. L-alanyl-D-glutamate transport in via proton symport (periplasm)
   L-alanine-D-glutamate [periplasm] + H+ [periplasm] → H+ [cytosol] + L-alanine-D-glutamate [cytosol]

137. L-alanyl-L-glutamate transport in via proton symport (periplasm)
   L-alanine-L-glutamate [periplasm] + H+ [periplasm] → H+ [cytosol] + L-alanine-L-glutamate [cytosol]

138. L-leucine transport via ABC system (periplasm)
   ATP C10H12N5O13P3 [cytosol] + H2O [cytosol] + leu-L [periplasm] → leu-L [cytosol] + ADP C10H12N5O10P2 [cytosol] + H+ [cytosol] + Phosphate [cytosol]

139. Lipoate transport via proton symport (periplasm)
   H+ [periplasm] + Lipoate [periplasm] → H+ [cytosol] + Lipoate [cytosol]

140. L-lysine transport via ABC system (periplasm), EC 3.6.3.21
   ATP C10H12N5O13P3 [cytosol] + H2O [cytosol] + lys-L [periplasm] → ADP C10H12N5O10P2 [cytosol] + H+ [cytosol] + Phosphate [cytosol] + lys-L [cytosol]

141. L-Lyxose transport via proton symport (periplasm)
   H+ [periplasm] + lyx-L [periplasm] → H+ [cytosol] + lyx-L [cytosol]

142. Maltohexaose transport via ABC system (periplasm)
   ATP C10H12N5O13P3 [cytosol] + H2O [cytosol] + Maltohexaose [periplasm] → Maltohexaose [cytosol] + ADP C10H12N5O10P2 [cytosol] + H+ [cytosol] + Phosphate [cytosol]

143. Maltopentaose transport via ABC system (periplasm)
   ATP C10H12N5O13P3 [cytosol] + H2O [cytosol] + Maltopentaose [periplasm] → ADP C10H12N5O10P2 [cytosol] + H+ [cytosol] + Phosphate [cytosol] + Maltopentaose [cytosol]

144. Maltotetraose transport via ABC system (periplasm), EC 3.6.3
   ATP C10H12N5O13P3 [cytosol] + H2O [cytosol] + Maltotetraose [periplasm] → ADP C10H12N5O10P2 [cytosol] + H+ [cytosol] + Maltotetraose [cytosol] + Phosphate [cytosol]

145. Maltose transport via ABC system (periplasm), EC 3.6.3.19
   ATP C10H12N5O13P3 [cytosol] + H2O [cytosol] + Maltose C12H22O11 [periplasm] → ADP C10H12N5O10P2 [cytosol] + H+ [cytosol] + Phosphate [cytosol] + Maltose C12H22O11 [cytosol]

146. Mannose-6-phosphate transport via phosphate antiport (periplasm)
   2 Phosphate [cytosol] + D-Mannose 6-phosphate [periplasm] → D-Mannose 6-phosphate [cytosol] + 2 Phosphate [periplasm]

147. 2-O-alpha-mannosyl-D-glycerate transport via PEP:Pyr PTS (periplasm)
   Phosphoenolpyruvate [cytosol] + 2(alpha-D-Mannosyl)-D-glycerate [periplasm] → Pyruvate [cytosol] + 2(alpha-D-Mannosyl-6-phosphate)-D-glycerate [cytosol]

148. D-mannose transport via PEP:Pyr PTS (periplasm)
   Phosphoenolpyruvate [cytosol] + D-Mannose [periplasm] → Pyruvate [cytosol] + D-Mannose 6-phosphate [cytosol]

149. Methanol reversible transport via diffusion (periplasm)
   Methanol [periplasm] ⇌ Methanol [cytosol]

150. L-methionine S-oxide transport via ABC system (periplasm)
   ATP C10H12N5O13P3 [cytosol] + H2O [cytosol] + metsox-S-L [periplasm] → ADP C10H12N5O10P2 [cytosol] + H+ [cytosol] + metsox-S-L [cytosol] + Phosphate [cytosol]

151. S-methylmethionine permease (periplasm)
   H+ [periplasm] + S-Methyl-L-methionine [periplasm] → H+ [cytosol] + S-Methyl-L-methionine [cytosol]

152. Mannitol transport via PEP:Pyr PTS (periplasm)
   Phosphoenolpyruvate [cytosol] + D-Mannitol [periplasm] → Pyruvate [cytosol] + D-Mannitol 1-phosphate [cytosol]

153. Manganese (Mn+2) transport in via proton symport (periplasm)
   H+ [periplasm] + Manganese [periplasm] → H+ [cytosol] + Manganese [cytosol]

154. Methanesulfonate transport via ABC system (periplasm)
   ATP C10H12N5O13P3 [cytosol] + H2O [cytosol] + Methanesulfonate [periplasm] → Methanesulfonate [cytosol] + ADP C10H12N5O10P2 [cytosol] + H+ [cytosol] + Phosphate [cytosol]

155. Nicotinic acid uptake (periplasm)
   Nicotinate [periplasm] → Nicotinate [cytosol]

156. NMN permease (periplasm)
   NMN C11H14N2O8P [periplasm] → NMN C11H14N2O8P [cytosol]

157. NMN transport via NMN glycohydrolase (periplasm), EC 3.2.2.14
   H2O [cytosol] + NMN C11H14N2O8P [periplasm] → H+ [cytosol] + Alpha-D-Ribose 5-phosphate [cytosol] + Nicotinamide [cytosol]

158. Orotate transport via proton symport (2 H) (periplasm)
   2 H+ [periplasm] + Orotate C5H3N2O4 [periplasm] → 2 H+ [cytosol] + Orotate C5H3N2O4 [cytosol]

159. Phosphatidate transport via ABC system (n-C12:0, periplasm)
   ATP C10H12N5O13P3 [cytosol] + H2O [cytosol] + 1,2-didodecanoyl-sn-glycerol 3-phosphate [cytosol] → ADP C10H12N5O10P2 [cytosol] + H+ [cytosol] + 1,2-didodecanoyl-sn-glycerol 3-phosphate [periplasm] + Phosphate [cytosol]

160. Phosphatidate transport via ABC system (n-C14:0, periplasm)
   ATP C10H12N5O13P3 [cytosol] + H2O [cytosol] + 1,2-ditetradecanoyl-sn-glycerol 3-phosphate [cytosol] → 1,2-ditetradecanoyl-sn-glycerol 3-phosphate [periplasm] + ADP C10H12N5O10P2 [cytosol] + H+ [cytosol] + Phosphate [cytosol]

161. Phosphatidate transport via ABC system (n-C16:0, periplasm)
   ATP C10H12N5O13P3 [cytosol] + H2O [cytosol] + 1,2-dihexadecanoyl-sn-glycerol 3-phosphate [cytosol] → ADP C10H12N5O10P2 [cytosol] + H+ [cytosol] + Phosphate [cytosol] + 1,2-dihexadecanoyl-sn-glycerol 3-phosphate [periplasm]

162. Phosphatidate transport via ABC system (n-C16:1, periplasm)
   ATP C10H12N5O13P3 [cytosol] + H2O [cytosol] + 1,2-dihexadec-9-enoyl-sn-glycerol 3-phosphate [cytosol] → ADP C10H12N5O10P2 [cytosol] + 1,2-dihexadec-9-enoyl-sn-glycerol 3-phosphate [periplasm] + H+ [cytosol] + Phosphate [cytosol]

163. Phosphatidate transport via ABC system (n-C18:1, periplasm)
   ATP C10H12N5O13P3 [cytosol] + H2O [cytosol] + 1,2-dioctadec-11-enoyl-sn-glycerol 3-phosphate [cytosol] → ADP C10H12N5O10P2 [cytosol] + H+ [cytosol] + 1,2-dioctadec-11-enoyl-sn-glycerol 3-phosphate [periplasm] + Phosphate [cytosol]

164. Phenylacetaldehyde reversible transport via proton symport (periplasm)
   H+ [periplasm] + Phenylacetaldehyde [periplasm] ⇌ H+ [cytosol] + Phenylacetaldehyde [cytosol]

165. Phosphatidylethanolamine transport via ABC system (n-C14:0, periplasm)
   ATP C10H12N5O13P3 [cytosol] + H2O [cytosol] + Phosphatidylethanolamine (ditetradecanoyl, n-C14:0) [cytosol] → ADP C10H12N5O10P2 [cytosol] + H+ [cytosol] + Phosphatidylethanolamine (ditetradecanoyl, n-C14:0) [periplasm] + Phosphate [cytosol]

166. Phosphatidylethanolamine transport via ABC system (n-C16:0, periplasm)
   ATP C10H12N5O13P3 [cytosol] + H2O [cytosol] + Phosphatidylethanolamine (dihexadecanoyl, n-C16:0) [cytosol] → ADP C10H12N5O10P2 [cytosol] + H+ [cytosol] + Phosphate [cytosol] + Phosphatidylethanolamine (dihexadecanoyl, n-C16:0) [periplasm]

167. Phosphatidylethanolamine transport via ABC system (n-C16:1, periplasm)
   ATP C10H12N5O13P3 [cytosol] + H2O [cytosol] + Phosphatidylethanolamine (dihexadec-9enoyl, n-C16:1) [cytosol] → ADP C10H12N5O10P2 [cytosol] + H+ [cytosol] + Phosphatidylethanolamine (dihexadec-9enoyl, n-C16:1) [periplasm] + Phosphate [cytosol]

168. Phosphatidylglycerol transport via ABC system (n-C12:0, periplasm)
   ATP C10H12N5O13P3 [cytosol] + H2O [cytosol] + Phosphatidylglycerol (didodecanoyl, n-C12:0) [cytosol] → ADP C10H12N5O10P2 [cytosol] + H+ [cytosol] + Phosphatidylglycerol (didodecanoyl, n-C12:0) [periplasm] + Phosphate [cytosol]

169. Phosphatidylglycerol transport via ABC system (n-C14:1, periplasm)
   ATP C10H12N5O13P3 [cytosol] + H2O [cytosol] + Phosphatidylglycerol (ditetradec-7-enoyl, n-C14:1) [cytosol] → ADP C10H12N5O10P2 [cytosol] + Phosphatidylglycerol (ditetradec-7-enoyl, n-C14:1) [periplasm] + H+ [cytosol] + Phosphate [cytosol]

170. Phosphatidylglycerol transport via ABC system (n-C16:0, periplasm)
   ATP C10H12N5O13P3 [cytosol] + H2O [cytosol] + Phosphatidylglycerol (dihexadecanoyl, n-C16:0) [cytosol] → ADP C10H12N5O10P2 [cytosol] + H+ [cytosol] + Phosphate [cytosol] + Phosphatidylglycerol (dihexadecanoyl, n-C16:0) [periplasm]

171. Phosphatidylglycerol transport via ABC system (n-C16:1, periplasm)
   ATP C10H12N5O13P3 [cytosol] + H2O [cytosol] + Phosphatidylglycerol (dihexadec-9-enoyl, n-C16:1) [cytosol] → Phosphatidylglycerol (dihexadec-9-enoyl, n-C16:1) [periplasm] + ADP C10H12N5O10P2 [cytosol] + H+ [cytosol] + Phosphate [cytosol]

172. Phosphatidylglycerol transport via ABC system (n-C18:0, periplasm)
   ATP C10H12N5O13P3 [cytosol] + H2O [cytosol] + Phosphatidylglycerol (dioctadecanoyl, n-C18:0) [cytosol] → ADP C10H12N5O10P2 [cytosol] + H+ [cytosol] + Phosphatidylglycerol (dioctadecanoyl, n-C18:0) [periplasm] + Phosphate [cytosol]

173. Phosphatidylglycerol transport via ABC system (n-C18:1, periplasm)
   ATP C10H12N5O13P3 [cytosol] + H2O [cytosol] + Phosphatidylglycerol (dioctadec-11-enoyl, n-C18:1) [cytosol] → ADP C10H12N5O10P2 [cytosol] + Phosphatidylglycerol (dioctadec-11-enoyl, n-C18:1) [periplasm] + H+ [cytosol] + Phosphate [cytosol]

174. Phosphatidylglycerophosphate transport via ABC system (n-C12:0, periplasm)
   ATP C10H12N5O13P3 [cytosol] + H2O [cytosol] + Phosphatidylglycerophosphate (didodecanoyl, n-C12:0) [cytosol] → Phosphatidylglycerophosphate (didodecanoyl, n-C12:0) [periplasm] + ADP C10H12N5O10P2 [cytosol] + H+ [cytosol] + Phosphate [cytosol]

175. Phosphatidylglycerophosphate transport via ABC system (n-C14:0, periplasm)
   ATP C10H12N5O13P3 [cytosol] + H2O [cytosol] + Phosphatidylglycerophosphate (ditetradecanoyl, n-C14:0) [cytosol] → ADP C10H12N5O10P2 [cytosol] + H+ [cytosol] + Phosphatidylglycerophosphate (ditetradecanoyl, n-C14:0) [periplasm] + Phosphate [cytosol]

176. Phosphatidylglycerophosphate transport via ABC system (n-C14:1, periplasm)
   ATP C10H12N5O13P3 [cytosol] + H2O [cytosol] + Phosphatidylglycerophosphate (ditetradec-7-enoyl, n-C14:1) [cytosol] → Phosphatidylglycerophosphate (ditetradec-7-enoyl, n-C14:1) [periplasm] + ADP C10H12N5O10P2 [cytosol] + H+ [cytosol] + Phosphate [cytosol]

177. Phosphatidylglycerophosphate transport via ABC system (n-C16:1, periplasm)
   ATP C10H12N5O13P3 [cytosol] + H2O [cytosol] + Phosphatidylglycerophosphate (dihexadec-9-enoyl, n-C16:1) [cytosol] → ADP C10H12N5O10P2 [cytosol] + H+ [cytosol] + Phosphatidylglycerophosphate (dihexadec-9-enoyl, n-C16:1) [periplasm] + Phosphate [cytosol]

178. Phosphatidylglycerophosphate transport via ABC system (n-C18:1, periplasm)
   ATP C10H12N5O13P3 [cytosol] + H2O [cytosol] + Phosphatidylglycerophosphate (dioctadec-11-enoyl, n-C18:1) [cytosol] → ADP C10H12N5O10P2 [cytosol] + H+ [cytosol] + Phosphatidylglycerophosphate (dioctadec-11-enoyl, n-C18:1) [periplasm] + Phosphate [cytosol]

179. Protoheme transport via ABC system (periplasm), EC 3.6.3.41
   ATP C10H12N5O13P3 [cytosol] + H2O [cytosol] + Protoheme C34H30FeN4O4 [cytosol] → ADP C10H12N5O10P2 [cytosol] + H+ [cytosol] + Protoheme C34H30FeN4O4 [periplasm] + Phosphate [cytosol]

180. L-phenylalanine reversible transport via proton symport (periplasm)
   H+ [periplasm] + phe-L [periplasm] ⇌ H+ [cytosol] + phe-L [cytosol]

181. Propanal transport via channel (periplasm)
   Propanal [cytosol] ⇌ Propanal [periplasm]

182. Na+/Propionate symporter (periplasm)
   Sodium [periplasm] + Propionate (n-C3:0) [periplasm] → Sodium [cytosol] + Propionate (n-C3:0) [cytosol]

183. 3-phenylpropionate transport via proton symport, reversible (periplasm)
   H+ [periplasm] + Phenylpropanoate [periplasm] ⇌ H+ [cytosol] + Phenylpropanoate [cytosol]

184. L-Prolinylglycine (Pro-Gly) transport via ABC system (periplasm)
   ATP C10H12N5O13P3 [cytosol] + H2O [cytosol] + L-Prolinylglycine [periplasm] → ADP C10H12N5O10P2 [cytosol] + H+ [cytosol] + Phosphate [cytosol] + L-Prolinylglycine [cytosol]

185. L-proline reversible transport via proton symport (periplasm)
   H+ [periplasm] + pro-L [periplasm] ⇌ pro-L [cytosol] + H+ [cytosol]

186. Na+/Proline-L symporter (periplasm)
   Sodium [periplasm] + pro-L [periplasm] → pro-L [cytosol] + Sodium [cytosol]

187. Psicoselysine transport via proton symport (periplasm)
   H+ [periplasm] + Psicoselysine [periplasm] → Psicoselysine [cytosol] + H+ [cytosol]

188. Putrescine transport via ABC system (periplasm), EC 3.6.3.31
   ATP C10H12N5O13P3 [cytosol] + H2O [cytosol] + Putrescine [periplasm] → Putrescine [cytosol] + ADP C10H12N5O10P2 [cytosol] + H+ [cytosol] + Phosphate [cytosol]

189. Putrescine/ornithine antiporter (periplasm)
   Ornithine [cytosol] + Putrescine [periplasm] ⇌ Putrescine [cytosol] + Ornithine [periplasm]

190. Arginine/ornithine antiporter (periplasm)
   Ornithine [cytosol] + arg-L [periplasm] ⇌ Ornithine [periplasm] + arg-L [cytosol]

191. Arginine/agmatine antiport (periplasm)
   Agmatine [cytosol] + arg-L [periplasm] ⇌ Agmatine [periplasm] + arg-L [cytosol]

192. L-arginine transport out via proton antiport (cytoplasm to periplasm)
   arg-L [cytosol] + H+ [periplasm] → H+ [cytosol] + arg-L [periplasm]

193. L-arginine transport via ABC system (periplasm), EC 3.6.3.21
   ATP C10H12N5O13P3 [cytosol] + H2O [cytosol] + arg-L [periplasm] → ADP C10H12N5O10P2 [cytosol] + H+ [cytosol] + arg-L [cytosol] + Phosphate [cytosol]

194. Ornithine transport via ABC system (periplasm), EC 3.6.3.21
   ATP C10H12N5O13P3 [cytosol] + H2O [cytosol] + Ornithine [periplasm] → ADP C10H12N5O10P2 [cytosol] + H+ [cytosol] + Phosphate [cytosol] + Ornithine [cytosol]

195. Putrescine transport in via proton symport
   H+ [periplasm] + Putrescine [periplasm] → Putrescine [cytosol] + H+ [cytosol]

196. Pyridoxamine import
   Pyridoxamine [periplasm] → Pyridoxamine [cytosol]

197. Pyridoxine import
   Pyridoxine [periplasm] → Pyridoxine [cytosol]

198. Pyridoxal import
   Pyridoxal [periplasm] → Pyridoxal [cytosol]

199. Quinate transport (periplasm)
   Quinate [periplasm] ⇌ Quinate [cytosol]

200. D-ribose transport via ABC system (periplasm), EC 3.6.3.17
   ATP C10H12N5O13P3 [cytosol] + H2O [cytosol] + rib-D [periplasm] → ADP C10H12N5O10P2 [cytosol] + H+ [cytosol] + rib-D [cytosol] + Phosphate [cytosol]

201. L-rhamnose transport via proton symport (periplasm)
   H+ [periplasm] + L-Rhamnose [periplasm] → H+ [cytosol] + L-Rhamnose [cytosol]

202. D-sorbitol transport via PEP:Pyr PTS (periplasm)
   Phosphoenolpyruvate [cytosol] + sbt-D [periplasm] → D-Sorbitol 6-phosphate [cytosol] + Pyruvate [cytosol]

203. L-serine reversible transport via proton symport (periplasm)
   H+ [periplasm] + ser-L [periplasm] ⇌ H+ [cytosol] + ser-L [cytosol]

204. L-serine via sodium symport (periplasm)
   Sodium [periplasm] + ser-L [periplasm] → Sodium [cytosol] + ser-L [cytosol]

205. Shikimate transport in via proton symport (periplasm)
   H+ [periplasm] + Shikimate [periplasm] → Shikimate [cytosol] + H+ [cytosol]

206. Sulfoacetate transport via ABC system (periplasm)
   ATP C10H12N5O13P3 [cytosol] + H2O [cytosol] + Sulfoacetate [periplasm] → ADP C10H12N5O10P2 [cytosol] + H+ [cytosol] + Phosphate [cytosol] + Sulfoacetate [cytosol]

207. Taurine transport via ABC system (periplasm), EC 3.6.3.36
   ATP C10H12N5O13P3 [cytosol] + H2O [cytosol] + Taurine C2H7NO3S [periplasm] → ADP C10H12N5O10P2 [cytosol] + H+ [cytosol] + Taurine C2H7NO3S [cytosol] + Phosphate [cytosol]

208. Thiol:disulfide reductase (DsbC)
   Fused thiol:disulfide interchange protein (reduced) [cytosol] + Protein disulfide isomerase II (oxidized) [periplasm] → Protein disulfide isomerase II (reduced) [periplasm] + Fused thiol:disulfide interchange protein (oxidized) [cytosol]

209. Thymidine transport in via proton symport (periplasm)
   H+ [periplasm] + Thymidine C10H14N2O5 [periplasm] → Thymidine C10H14N2O5 [cytosol] + H+ [cytosol]

210. Thiamine transport via ABC system (periplasm)
   ATP C10H12N5O13P3 [cytosol] + H2O [cytosol] + Thiamin [periplasm] → ADP C10H12N5O10P2 [cytosol] + H+ [cytosol] + Thiamin [cytosol] + Phosphate [cytosol]

211. Thymine transport out via proton antiport (periplasm)
   Thymine C5H6N2O2 [cytosol] + H+ [periplasm] → Thymine C5H6N2O2 [periplasm] + H+ [cytosol]

212. Trehalose transport via PEP:Pyr PTS (periplasm), EC 2.7.1.69
   Phosphoenolpyruvate [cytosol] + Trehalose [periplasm] → Alpha,alpha'-Trehalose 6-phosphate [cytosol] + Pyruvate [cytosol]

213. L-tryptophan reversible transport via proton symport (periplasm)
   H+ [periplasm] + trp-L [periplasm] ⇌ trp-L [cytosol] + H+ [cytosol]

214. L-tyrosine reversible transport via proton symport (periplasm)
   H+ [periplasm] + tyr-L [periplasm] ⇌ tyr-L [cytosol] + H+ [cytosol]

215. Uracil transport in via proton symport (periplasm)
   H+ [periplasm] + Uracil [periplasm] → H+ [cytosol] + Uracil [cytosol]

216. Urea transport via facilitate diffusion (periplasm)
   Urea CH4N2O [periplasm] ⇌ Urea CH4N2O [cytosol]

217. Uridine transport in via proton symport (periplasm)
   H+ [periplasm] + Uridine [periplasm] → H+ [cytosol] + Uridine [cytosol]

218. L-valine transport via ABC system (periplasm)
   ATP C10H12N5O13P3 [cytosol] + H2O [cytosol] + val-L [periplasm] → ADP C10H12N5O10P2 [cytosol] + H+ [cytosol] + val-L [cytosol] + Phosphate [cytosol]

219. L-valine reversible transport via proton symport (periplasm)
   H+ [periplasm] + val-L [periplasm] ⇌ H+ [cytosol] + val-L [cytosol]

220. Xanthine transport in via proton symport (periplasm)
   H+ [periplasm] + Xanthine [periplasm] → H+ [cytosol] + Xanthine [cytosol]

221. Xanthine reversible transport (periplasm)
   Xanthine [periplasm] ⇌ Xanthine [cytosol]

222. Xanthosine transport via proton symport (periplasm)
   H+ [periplasm] + Xanthosine [periplasm] ⇌ H+ [cytosol] + Xanthosine [cytosol]

223. D-xylose transport via ABC system (periplasm)
   ATP C10H12N5O13P3 [cytosol] + H2O [cytosol] + xyl-D [periplasm] → ADP C10H12N5O10P2 [cytosol] + H+ [cytosol] + xyl-D [cytosol] + Phosphate [cytosol]

224. D-xylose transport in via proton symport (periplasm)
   H+ [periplasm] + xyl-D [periplasm] → H+ [cytosol] + xyl-D [cytosol]

225. L-arabinose transport via ABC system (periplasm), EC 3.6.3.17
   ATP C10H12N5O13P3 [cytosol] + H2O [cytosol] + arab-L [periplasm] → ADP C10H12N5O10P2 [cytosol] + H+ [cytosol] + Phosphate [cytosol] + arab-L [cytosol]

226. L-arabinose transport via proton symport (periplasm)
   arab-L [periplasm] + H+ [periplasm] ⇌ H+ [cytosol] + arab-L [cytosol]

227. L-arabinose transport via proton antiport (periplasm)
   arab-L [cytosol] + H+ [periplasm] → arab-L [periplasm] + H+ [cytosol]

228. Citrate transport out via proton antiport (periplasm)
   Citrate [cytosol] + H+ [periplasm] → Citrate [periplasm] + H+ [cytosol]

229. Citrate transport via succinate antiport (periplasm)
   Succinate [cytosol] + Citrate [periplasm] → Succinate [periplasm] + Citrate [cytosol]

230. Succinate transport via proton symport (2 H) (periplasm)
   2 H+ [periplasm] + Succinate [periplasm] → Succinate [cytosol] + 2 H+ [cytosol]

231. Succinate transport out via proton antiport (periplasm)
   Succinate [cytosol] + H+ [periplasm] → H+ [cytosol] + Succinate [periplasm]

232. Succintate transport via proton symport (3 H) (periplasm)
   3 H+ [periplasm] + Succinate [periplasm] → Succinate [cytosol] + 3 H+ [cytosol]

233. Succinate:malate antiporter (periplasm)
   Succinate [cytosol] + mal-L [periplasm] ⇌ Succinate [periplasm] + mal-L [cytosol]

234. L-malate transport out via proton antiport (periplasm)
   mal-L [cytosol] + H+ [periplasm] → H+ [cytosol] + mal-L [periplasm]

235. Malate transport via proton symport (2 H) (periplasm)
   2 H+ [periplasm] + mal-L [periplasm] → 2 H+ [cytosol] + mal-L [cytosol]

236. Malate transport via proton symport (3 H) (periplasm)
   3 H+ [periplasm] + mal-L [periplasm] → 3 H+ [cytosol] + mal-L [cytosol]

237. Succinate:D-tartrate antiporter (periplasm)
   Succinate [cytosol] + tartr-D [periplasm] ⇌ tartr-D [cytosol] + Succinate [periplasm]

238. Tartrate/succinate antiporter (periplasm)
   Succinate [cytosol] + tartr-L [periplasm] ⇌ tartr-L [cytosol] + Succinate [periplasm]

239. D-carnitine outward transport (H+ antiport)
   crn-D [periplasm] + H+ [periplasm] ⇌ H+ [cytosol] + crn-D [cytosol]

240. L-carnitine/D-carnitine antiporter (periplasm)
   crn-D [cytosol] + L-Carnitine [periplasm] → crn-D [periplasm] + L-Carnitine [cytosol]

241. Formate transport via proton symport (uptake only, periplasm)
   Formate [periplasm] + H+ [periplasm] → H+ [cytosol] + Formate [cytosol]

242. Formate transport via diffusion (cytoplasm to periplasm)
   Formate [cytosol] → Formate [periplasm]

243. Glutathione export via ABC system (cytoplasm to periplasm)
   ATP C10H12N5O13P3 [cytosol] + Reduced glutathione [cytosol] + H2O [cytosol] → ADP C10H12N5O10P2 [cytosol] + H+ [cytosol] + Phosphate [cytosol] + Reduced glutathione [periplasm]

244. Reduced glutathione via ABC system (periplasm)
   ATP C10H12N5O13P3 [cytosol] + H2O [cytosol] + Reduced glutathione [periplasm] → Reduced glutathione [cytosol] + ADP C10H12N5O10P2 [cytosol] + H+ [cytosol] + Phosphate [cytosol]

245. Lactose transport via proton aniport (periplasm)
   Lactose C12H22O11 [cytosol] + H+ [periplasm] → H+ [cytosol] + Lactose C12H22O11 [periplasm]

246. Lactose transport via proton symport (periplasm)
   H+ [periplasm] + Lactose C12H22O11 [periplasm] ⇌ H+ [cytosol] + Lactose C12H22O11 [cytosol]

247. Melibiose transport in via symport (periplasm)
   H+ [periplasm] + Melibiose C12H22O11 [periplasm] → H+ [cytosol] + Melibiose C12H22O11 [cytosol]

248. Melibiose transport in via antiport (periplasm)
   Melibiose C12H22O11 [cytosol] + H+ [periplasm] → H+ [cytosol] + Melibiose C12H22O11 [periplasm]

249. Spermidine transport via ABC system (periplasm), EC 3.6.3.31
   ATP C10H12N5O13P3 [cytosol] + H2O [cytosol] + Spermidine [periplasm] → ADP C10H12N5O10P2 [cytosol] + H+ [cytosol] + Spermidine [cytosol] + Phosphate [cytosol]

250. Spermidine transport out via proton antiport (periplasm)
   Spermidine [cytosol] + H+ [periplasm] → Spermidine [periplasm] + H+ [cytosol]

251. L-threonine transport via ABC system (periplasm)
   ATP C10H12N5O13P3 [cytosol] + H2O [cytosol] + thr-L [periplasm] → ADP C10H12N5O10P2 [cytosol] + thr-L [cytosol] + H+ [cytosol] + Phosphate [cytosol]

252. L-threonine efflux transport via proton antiport (periplasm)
   thr-L [cytosol] + H+ [periplasm] → H+ [cytosol] + thr-L [periplasm]

253. L-threonine reversible transport via proton symport (periplasm)
   H+ [periplasm] + thr-L [periplasm] ⇌ thr-L [cytosol] + H+ [cytosol]